One subsystem of bg11-EX_photon_e478.046-control_2h_30Context_Model (extrevaro/e-merlin), a genome-scale metabolic model of an organism or community that the file does not name: 1 reaction.
The model file names no subsystems; reactions are grouped by the subsystem or pathway that their identifiers have in BiGG, VMH, KEGG or MetaCyc, so a group may be only a fragment of its pathway.

Boundary reactions, cytosol, both ways: N1-(alpha-D-ribosyl)-5,6-dimethylbenzimidazole.

Subsystem: Intracellular source/sink